Membrane Lipid Metabolism in Pseudomonas putida KT2440
Subsystem of m9-EX_ttdca_e:3.19-myristic_acidContext_Model (extrevaro/e-merlin), a genome-scale metabolic model of Pseudomonas putida KT2440. It holds 44 reactions and 25 genes.
The model file names no subsystems; reactions are grouped by the subsystem or pathway that their identifiers have in BiGG, VMH, KEGG or MetaCyc, so a group may be only a fragment of its pathway.

reaction | equation | compartment | EC | gene rule | PMID
ACOAD8f: Acyl-CoA dehydrogenase (octadecanoyl-CoA) | FAD + Stearoyl-CoA (n-C18:0CoA) ⇌ FADH2 + Trans-Octadec-2-enoyl-CoA | cytosol | - | PP_0368 or PP_1893 | -
ECOAH8: 3-hydroxyacyl-CoA dehydratase (3-hydroxyoctadecanoyl-CoA) | (S)-3-Hydroxyoctadecanoyl-CoA ⇌ H2O + Trans-Octadec-2-enoyl-CoA | cytosol | 4.2.1.134, 4.2.1.17 | PP_2136 or PP_2217 | -
ECOAH3: 3-hydroxyacyl-CoA dehydratase (3-hydroxyoctanoyl-CoA) | (S)-3-Hydroxyoctanoyl-CoA ⇌ H2O + Trans-Oct-2-enoyl-CoA | cytosol | 4.2.1.17, 4.2.1.74 | PP_2047 or PP_2136 or PP_2217 | -
ACOAD3f: Acyl-CoA dehydrogenase (octanoyl-CoA) | FAD + Octanoyl-CoA (n-C8:0CoA) ⇌ FADH2 + Trans-Oct-2-enoyl-CoA | cytosol | 1.3.3.6, 1.3.8.7, 1.3.8.8 | PP_1893 or PP_2039 or PP_2048 | -
ECOAH4: 3-hydroxyacyl-CoA dehydratase (3-hydroxydecanoyl-CoA) | (S)-3-Hydroxydecanoyl-CoA ⇌ Trans-Dec-2-enoyl-CoA + H2O | cytosol | 4.2.1.17, 4.2.1.74 | PP_2047 or PP_2136 or PP_2217 | -
ACOAD4f: Acyl-CoA dehydrogenase (decanoyl-CoA) | Decanoyl-CoA (n-C10:0CoA) + FAD ⇌ Trans-Dec-2-enoyl-CoA + FADH2 | cytosol | 1.3.99.3 | PP_1893 or PP_2039 or PP_2048 or PP_2437 | -
ECOAH5: 3-hydroxyacyl-CoA dehydratase (3-hydroxydodecanoyl-CoA) | (S)-3-Hydroxydodecanoyl-CoA ⇌ Trans-Dodec-2-enoyl-CoA + H2O | cytosol | 4.2.1.17, 4.2.1.74 | PP_2047 or PP_2136 or PP_2217 | -
ACOAD5f: Acyl-CoA dehydrogenase (dodecanoyl-CoA) | Dodecanoyl-CoA (n-C12:0CoA) + FAD ⇌ Trans-Dodec-2-enoyl-CoA + FADH2 | cytosol | 1.3.3.6, 1.3.8.7, 1.3.8.8 | PP_1893 or PP_2039 or PP_2048 or PP_2437 | -
ECOAH6: 3-hydroxyacyl-CoA dehydratase (3-hydroxytetradecanoyl-CoA) | (S)-3-Hydroxytetradecanoyl-CoA ⇌ H2O + Trans-Tetradec-2-enoyl-CoA | cytosol | 4.2.1.17, 4.2.1.74 | PP_2047 or PP_2136 or PP_2217 | -
ACOAD6f: Acyl-CoA dehydrogenase (tetradecanoyl-CoA) | FAD + Tetradecanoyl-CoA (n-C14:0CoA) ⇌ FADH2 + Trans-Tetradec-2-enoyl-CoA | cytosol | 1.3.3.6, 1.3.8.7, 1.3.8.8 | PP_1893 or PP_2039 or PP_2048 or PP_2437 | -
ECOAH7: 3-hydroxyacyl-CoA dehydratase (3-hydroxyhexadecanoyl-CoA) | (S)-3-Hydroxyhexadecanoyl-CoA ⇌ H2O + Trans-Hexadec-2-enoyl-CoA | cytosol | 4.2.1.17, 4.2.1.74 | PP_2136 or PP_2217 | -
ACOAD7f: Acyl-CoA dehydrogenase (hexadecanoyl-CoA) | FAD + Palmitoyl-CoA (n-C16:0CoA) ⇌ FADH2 + Trans-Hexadec-2-enoyl-CoA | cytosol | 1.3.3.6, 1.3.8.7, 1.3.8.8 | PP_0368 or PP_1893 | -
HACD1i: 3-hydroxyacyl-CoA dehydrogenase (acetoacetyl-CoA) | (S)-3-Hydroxybutanoyl-CoA + NAD+ → Acetoacetyl-CoA + H+ + NADH | cytosol | 1.1.1.35 | PP_2136 or PP_2214 or PP_3755 | -
KAT1: 3-ketoacyl-CoA thiolase | Acetoacetyl-CoA + CoA → 2 Acetyl-CoA | cytosol | 2.3.1.9 | PP_2137 or PP_2215 | -
KAS15: Beta-ketoacyl-ACP synthase (2) | Acetyl-CoA + H+ + Malonyl-[acyl-carrier protein] → Acetoacetyl-ACP + CO2 + CoA | cytosol | 2.3.1.180 | PP_4379 or PP_4545 | -
ACACT1r: Acetyl-CoA C-acetyltransferase | 2 Acetyl-CoA ⇌ Acetoacetyl-CoA + CoA | cytosol | 2.3.1.9 | PP_2051 or PP_3754 or PP_4636 | -
ACCOAC: Acetyl-CoA carboxylase | Acetyl-CoA + ATP C10H12N5O13P3 + Bicarbonate → ADP C10H12N5O10P2 + H+ + Malonyl CoA C24H33N7O19P3S + Phosphate | cytosol | 6.4.1.2 | PP_0558 and PP_0559 and PP_1607 and PP_1996 | -
MCOATA: Malonyl-CoA-ACP transacylase | Acyl carrier protein + Malonyl CoA C24H33N7O19P3S ⇌ CoA + Malonyl-[acyl-carrier protein] | cytosol | 2.3.1.-, 2.3.1.0, 2.3.1.39 | PP_1913 and PP_1915 | -
KAS14: Beta-ketoacyl-ACP synthase | Acetyl-ACP + H+ + Malonyl-[acyl-carrier protein] → Acyl carrier protein + Acetoacetyl-ACP + CO2 | cytosol | 2.3.1.-, 2.3.1.179, 2.3.1.180 | PP_4175 | -
MACPD: Malonyl-ACP decarboxylase | H+ + Malonyl-[acyl-carrier protein] → Acetyl-ACP + CO2 | cytosol | 2.3.1, 4.1.1.87 | PP_4175 | -
HACD2i: 3-hydroxyacyl-CoA dehydrogenase (3-oxohexanoyl-CoA) | (S)-3-Hydroxyhexanoyl-CoA + NAD+ → 3-Oxohexanoyl-CoA + H+ + NADH | cytosol | 1.1.1.211, 1.1.1.35 | PP_2136 or PP_2214 | -
ACACT11: 3-ketoacyl-CoA thiolase | 3-Oxohexanoyl-CoA + CoA → Acetyl-CoA + Butanoyl-CoA | cytosol | - | PP_2137 or PP_2215 | -
ACOAD1f: Acyl-CoA dehydrogenase (butanoyl-CoA) | Butanoyl-CoA + FAD ⇌ Crotonoyl-CoA + FADH2 | cytosol | 1.3.3.6, 1.3.8.1, 1.3.8.7 | PP_1893 or PP_2216 | -
ECOAH1: 3-hydroxyacyl-CoA dehydratase (3-hydroxybutanoyl-CoA) | (S)-3-Hydroxybutanoyl-CoA ⇌ Crotonoyl-CoA + H2O | cytosol | 4.2.1.150, 4.2.1.17, 4.2.1.55 | PP_2136 or PP_2217 | -
HACD3i: 3-hydroxyacyl-CoA dehydrogenase (3-oxooctanoyl-CoA) | (S)-3-Hydroxyoctanoyl-CoA + NAD+ → 3-Oxooctanoyl-CoA + H+ + NADH | cytosol | 1.1.1.211, 1.1.1.35 | PP_2136 or PP_2214 | -
ACACT8: 3-ketoacyl-CoA thiolase | 3-Oxooctanoyl-CoA + CoA → Acetyl-CoA + Hexanoyl-CoA (n-C6:0CoA) | cytosol | - | PP_2137 or PP_2215 | -
ACOAD2f: Acyl-CoA dehydrogenase (hexanoyl-CoA) | FAD + Hexanoyl-CoA (n-C6:0CoA) ⇌ FADH2 + Trans-Hex-2-enoyl-CoA | cytosol | 1.3.99.3 | PP_1893 or PP_2039 or PP_2048 or PP_2216 | -
ECOAH2: 3-hydroxyacyl-CoA dehydratase (3-hydroxyhexanoyl-CoA) | (S)-3-Hydroxyhexanoyl-CoA ⇌ H2O + Trans-Hex-2-enoyl-CoA | cytosol | 4.2.1.17, 4.2.1.74 | PP_2047 or PP_2136 or PP_2217 | -
HACD4i: 3-hydroxyacyl-CoA dehydrogenase (3-oxodecanoyl-CoA) | (S)-3-Hydroxydecanoyl-CoA + NAD+ → 3-Oxodecanoyl-CoA + H+ + NADH | cytosol | 1.1.1.211, 1.1.1.35 | PP_2136 or PP_2214 | -
ACACT13: 3-ketoacyl-CoA thiolase | 3-Oxodecanoyl-CoA + CoA → Acetyl-CoA + Octanoyl-CoA (n-C8:0CoA) | cytosol | - | PP_2137 or PP_2215 | -
HACD5i: 3-hydroxyacyl-CoA dehydrogenase (3-oxododecanoyl-CoA) | (S)-3-Hydroxydodecanoyl-CoA + NAD+ → 3-Oxododecanoyl-CoA + H+ + NADH | cytosol | 1.1.1.211, 1.1.1.35 | PP_2136 or PP_2214 | -
ACACT10: 3-ketoacyl-CoA thiolase | 3-Oxododecanoyl-CoA + CoA → Acetyl-CoA + Decanoyl-CoA (n-C10:0CoA) | cytosol | - | PP_2137 or PP_2215 | -
HACD6i: 3-hydroxyacyl-CoA dehydrogenase (3-oxotetradecanoyl-CoA) | (S)-3-Hydroxytetradecanoyl-CoA + NAD+ → 3-Oxotetradecanoyl-CoA + H+ + NADH | cytosol | 1.1.1.211, 1.1.1.35 | PP_2136 or PP_2214 | -
ACACT9: 3-ketoacyl-CoA thiolase | 3-Oxotetradecanoyl-CoA + CoA → Acetyl-CoA + Dodecanoyl-CoA (n-C12:0CoA) | cytosol | - | PP_2137 or PP_2215 | -
HACD7i: 3-hydroxyacyl-CoA dehydrogenase (3-oxohexadecanoyl-CoA) | (S)-3-Hydroxyhexadecanoyl-CoA + NAD+ → 3-Oxohexadecanoyl-CoA + H+ + NADH | cytosol | 1.1.1.211, 1.1.1.35 | PP_2136 or PP_2214 | -
ACACT12: 3-ketoacyl-CoA thiolase | 3-Oxohexadecanoyl-CoA + CoA → Acetyl-CoA + Tetradecanoyl-CoA (n-C14:0CoA) | cytosol | - | PP_2137 or PP_2215 | -
HACD8i: 3-hydroxyacyl-CoA dehydrogenase (3-oxooctadecanoyl-CoA) | (S)-3-Hydroxyoctadecanoyl-CoA + NAD+ → 3-Oxooctadecanoyl-CoA + H+ + NADH | cytosol | 1.1.1.35 | PP_2136 or PP_2217 | -
ACACT8r: Acetyl-CoA acyltransferase (hexadecanoyl-CoA), (r) | 3-Oxooctadecanoyl-CoA + CoA → Acetyl-CoA + Palmitoyl-CoA (n-C16:0CoA) | cytosol | - | PP_2137 or PP_2215 | -
HVCD: 3-hydroxyacyl-CoA dehydrogenase (3-hydroxyacyl-CoA dehydrogenase (3-oxovaleryl-CoA)) | 3-Hydroxypentoyl-CoA + NAD+ → 3-Ocopentanoyl-CoA + H+ + NADH | cytosol | - | PP_2136 or PP_2214 | -
VCACT: Acetyl-CoA C-acyltransferase (3-oxovaleryl-CoA) | 3-Ocopentanoyl-CoA + CoA → Acetyl-CoA + Propanoyl-CoA | cytosol | - | PP_2137 or PP_2215 | -
CTECOAI7: 3-cis-2-trans-enoyl-CoA isomerase | Hexadecenoyl-CoA (n-C16:1CoA) → Trans-Hexadec-2-enoyl-CoA | cytosol | 5.3.3.8 | PP_2136 | -
CTECOAI8: 3-cis-2-trans-enoyl-CoA isomerase | Octadecenoyl-CoA (n-C18:1CoA) → Trans-Octadec-2-enoyl-CoA | cytosol | 5.3.3.8 | PP_2136 | -
CTECOAI6: 3-cis-2-trans-enoyl-CoA isomerase | Tetradecenoyl-CoA (n-C14:1CoA) → Trans-Tetradec-2-enoyl-CoA | cytosol | 5.3.3.8 | PP_2136 | -
VECOAH: 3-hydroxyacyl-CoA dehydratase (3-hydroxypentanoyl-CoA) | 3-Hydroxypentoyl-CoA ⇌ H2O + Pent-2-enoyl-CoA | cytosol | - | PP_2136 or PP_2217 | -